One subsystem of output_pathwaytools_ec042 (PaulineGHG/aucomana), a genome-scale metabolic model of an organism or community that the file does not name: 3 reactions and 5 genes.

reaction | equation | compartment | EC | gene rule | PMID
ADP reductase | ADP + a reduced thioredoxin -> dADP + an oxidized thioredoxin + H2O | cytosol | - | (EC042_2475) or (EC042_2874) or (EC042_2474) or (EC042_2873) | -
anaerobic ribonucleoside-triphosphate reductase | formate + ATP + H+ -> CO2 + dATP + H2O | cytosol | - | EC042_4716 | -
ribonucleoside-diphosphate reductase 1 | ADP + a reduced NrdH glutaredoxin-like protein -> dADP + an oxidized NrdH glutaredoxin-like protein + H2O | cytosol | - | (EC042_2475) or (EC042_2874) or (EC042_2474) or (EC042_2873) | -

Subsystem: adenosine deoxyribonucleotides de novo biosynthesis II